One subsystem of 1285585.0 (lanl/friendlyNets), a genome-scale metabolic model of Megasphaera sp. BL7: 3 reactions and 3 genes.
The model file names no subsystems; reactions are grouped by the subsystem or pathway that their identifiers have in BiGG, VMH, KEGG or MetaCyc, so a group may be only a fragment of its pathway.

1. L-lysine carboxy-lyase (cadaverine-forming), EC 4.1.1.18
   L-Lysine + H+ → CO2 + Cadaverine  (cytosol)
   Genes: EPP17559.1

2. Butanoyl-CoA:acetoacetate CoA-transferase, EC 2.8.3.9
   Acetoacetate + Butyryl-CoA ⇌ Butyrate + Acetoacetyl-CoA  (cytosol)
   Genes: EPP16183.1 or EPP15651.1

3. 6-Amino-2-oxohexanoate cyclation
   2-Oxo-6-aminocaproate → delta1-Piperideine-2-carboxylate + H2O + H+  (cytosol)

Genes: EPP17559.1, EPP16183.1, EPP15651.1

Subsystem: Lysine degradation